One subsystem of Sphingomonas_sp._SKA58_SEED_model (yw595/SEED), a genome-scale metabolic model of Sphingomonas sp. SKA58: 6 reactions and 4 genes.
The model file names no subsystems; reactions are grouped by the subsystem or pathway that their identifiers have in BiGG, VMH, KEGG or MetaCyc, so a group may be only a fragment of its pathway.

1. Undecaprenyl-diphosphate phosphohydrolase, EC 3.6.1.27
   H2O + Bactoprenyl diphosphate -> Phosphate + H+ + Undecaprenylphosphate  (cytosol)
   Genes: peg.666

2. UDPMurAc(oyl-L-Ala-D-gamma-Glu-L-Lys-D-Ala-D-Ala):undecaprenyl-, EC 2.7.8.13
   Undecaprenylphosphate + UDPMurAc(oyl-L-Ala-D-gamma-Glu-L-Lys-D-Ala-D-Ala) <-> UMP + MurAc(oyl-L-Ala-D-gamma-Glu-L-Lys-D-Ala-D-Ala)-diphospho- undecaprenol  (cytosol)
   Genes: peg.2535

3. UDPMurAc(oyl-L-Ala-D-gamma-Glu-L-Lys-D-Ala-D-Ala):undecaprenyl-, EC 2.7.8.13
   Undecaprenylphosphate + UDP-N-acetylmuramoyl-L-alanyl-D-glutamyl-6-carboxy-L-lysyl-D-alanyl- D-alanine <-> UMP + Undecaprenyl-diphospho-N-acetylmuramoyl-L-alanyl-D-glutamyl-meso-2-6-diaminopimeloyl-D-alanyl-D-alanine  (cytosol)
   Genes: peg.2535

4. UDP-N-acetylglucosamine-N-acetylmuramyl-(pentapeptide)pyrophosphoryl-undecaprenol N-acetylglucosamine transferase, EC 2.4.1.227
   UDP-N-acetylglucosamine + Undecaprenyl-diphospho-N-acetylmuramoyl-L-alanyl-D-glutamyl-meso-2-6-diaminopimeloyl-D-alanyl-D-alanine <-> UDP + Undecaprenyl-diphospho-N-acetylmuramoyl--N-acetylglucosamine-L-ala-D-glu-meso-2-6-diaminopimeloyl-D-ala-D-ala  (cytosol)
   Genes: peg.2526

5. UDP-N-acetylglucosamine-N-acetylmuramyl-(pentapeptide)pyrophosphoryl-undecaprenol N-acetylglucosamine transferase, EC 2.4.1.227
   UDP-N-acetylglucosamine + MurAc(oyl-L-Ala-D-gamma-Glu-L-Lys-D-Ala-D-Ala)-diphospho- undecaprenol <-> UDP + Undecaprenyl-diphospho-N-acetylmuramoyl-(N-acetylglucosamine)-L-alanyl-gamma-D-glutamyl-L-lysyl-D-alanyl-D-alanine  (cytosol)
   Genes: peg.2526

6. Undecaprenyl-diphospho-N-acetylmuramoyl-(N-acetylglucosamine)-, EC 6.3.1.2
   ATP + NH3 + Undecaprenyl-diphospho-N-acetylmuramoyl-(N-acetylglucosamine)-L-alanyl-gamma-D-glutamyl-L-lysyl-D-alanyl-D-alanine -> ADP + Phosphate + H+ + Undecaprenyl-diphospho-N-acetylmuramoyl-(N-acetylglucosamine)-L-alanyl-D-isoglutaminyl-L-lysyl-D-alanyl-D-alanine  (cytosol)
   Genes: peg.1694

Genes: peg.666, peg.2526, peg.2535, peg.1694

Subsystem: Peptidoglycan biosynthesis